Path2Models BMID000000142714: Carbon fixation in photosynthetic organisms
Organism: Chlamydia trachomatis L1/440/LN
17 reactions and 19 genes.
The model assigns no subsystems; reactions are grouped by the KEGG pathway of their KEGG reaction, so a group may be only a fragment of its pathway. Arrows are two-way because the pipeline did not curate directions.

reaction | equation | compartment | EC | gene rule | PMID
MNXR4189_i: ATP:3-phospho-D-glycerate 1-phosphotransferase | 3-phosphonato-D-glyceroyl phosphate(4-) + ADP ⇌ 3-phospho-D-glycerate + ATP | intracellular | 2.7.2.3 | L1440_00736 or MetaCyc_GJU4_733_MONOMER | -
MNXR2550_i: D-glyceraldehyde-3-phosphate:NADP+ oxidoreductase (phosphorylating) | H(+) + 3-phosphonato-D-glyceroyl phosphate(4-) + NADPH ⇌ NADP(+) + D-glyceraldehyde 3-phosphate + phosphate | intracellular | 1.2.1.13, 1.2.1.59 | L1440_00535 or MetaCyc_GJU4_536_MONOMER | -
MNXR2549_i: D-glyceraldehyde-3-phosphate:NAD+ oxidoreductase (phosphorylating) | H(+) + NADH(2-) + 3-phosphonato-D-glyceroyl phosphate(4-) ⇌ D-glyceraldehyde 3-phosphate + NAD(+) + phosphate | intracellular | 1.2.1.12, 1.2.1.13, 1.2.1.59 | L1440_00535 | -
MNXR5115_i: D-glyceraldehyde-3-phosphate aldose-ketose-isomerase | glycerone phosphate ⇌ D-glyceraldehyde 3-phosphate | intracellular | 5.3.1.1 | L1440_00340 or MetaCyc_GJU4_346_MONOMER | -
MNXR56324_i: Sedoheptulose-7-phosphate:D-glyceraldehyde-3-phosphate glycolaldehyde transferase | sedoheptulose 7-phosphate(2-) + D-glyceraldehyde 3-phosphate ⇌ D-xylulose 5-phosphate(2-) + D-ribose 5-phosphate | intracellular | 2.2.1.1 | L1440_00801 or MetaCyc_GJU4_798_MONOMER | -
MNXR55894_i: D-ribose-5-phosphate aldose-ketose-isomerase | D-ribulose 5-phosphate(2-) ⇌ D-ribose 5-phosphate | intracellular | 5.3.1.20, 5.3.1.6 | L1440_00218 or MetaCyc_GJU4_224_MONOMER | -
MNXR4653_i: D-Ribulose-5-phosphate 3-epimerase | D-xylulose 5-phosphate(2-) ⇌ D-ribulose 5-phosphate(2-) | intracellular | 5.1.3.1 | L1440_00123 or MetaCyc_GJU4_125_MONOMER | -
MNXR35646_i: D-Fructose 6-phosphate:D-glyceraldehyde-3-phosphate glycolaldehyde transferase | D-xylulose 5-phosphate(2-) + D-erythrose 4-phosphate(2-) ⇌ D-glyceraldehyde 3-phosphate + beta-D-fructofuranose 6-phosphate(2-) | intracellular | 2.2.1.1 | L1440_00801 or MetaCyc_GJU4_798_MONOMER | -
MNXR2184_i: D-fructose-1,6-bisphosphate D-glyceraldehyde-3-phosphate-lyase (glycerone-phosphate-forming) | D-fructofuranose 1,6-bisphosphate(4-) ⇌ D-glyceraldehyde 3-phosphate + glycerone phosphate | intracellular | 4.1.2.13 | MetaCyc_GJU4_226_MONOMER | -
MNXR39683_i: D-Fructose-1,6-bisphosphate 1-phosphohydrolase | H2O + D-fructofuranose 1,6-bisphosphate(4-) ⇌ beta-D-fructofuranose 6-phosphate(2-) + phosphate | intracellular | 3.1.3.11 | L1440_00208 | -
MNXR3464_i: (S)-malate:NAD+ oxidoreductase | H(+) + NADH(2-) + oxaloacetate ⇌ NAD(+) + (S)-malate | intracellular | 1.1.1.299, 1.1.1.37, 1.1.1.38 | L1440_00392 | -
MNXR3468_i: (S)-malate:NADP+ oxidoreductase | H(+) + oxaloacetate + NADPH ⇌ NADP(+) + (S)-malate | intracellular | 1.1.1.299, 1.1.1.82 | L1440_00392 or MetaCyc_GJU4_397_MONOMER | -
MNXR3470_i: (S)-malate:NAD+ oxidoreductase (decarboxylating) | NAD(+) + (S)-malate ⇌ NADH(2-) + CO(2) + pyruvate | intracellular | 1.1.1.38, 1.1.1.39, 1.1.1.40, 4.1.1.3 | MetaCyc_GJU4_397_MONOMER | -
MNXR4383_i: ATP:oxaloacetate carboxy-lyase (transphosphorylating;phosphoenolpyruvate-forming) | CO(2) + ADP + phosphoenolpyruvate ⇌ ATP + oxaloacetate | intracellular | 4.1.1.49 | L1440_00754 or MetaCyc_GJU4_751_MONOMER | -
MNXR4381_i: phosphate:oxaloacetate carboxy-lyase (adding phosphate;phosphoenolpyruvate-forming) | H(+) + oxaloacetate + phosphate ⇌ CO(2) + H2O + phosphoenolpyruvate | intracellular | 4.1.1.31 | L1440_00754 | -
MNXR3471_i: (S)-Malate:NADP+ oxidoreductase(oxaloacetate-decarboxylating) | CO(2) + pyruvate + NADPH ⇌ NADP(+) + (S)-malate | intracellular | 1.1.1.38, 1.1.1.39, 1.1.1.40, 4.1.1.3 | MetaCyc_GJU4_397_MONOMER | -
MNXR32641_i: L-Aspartate:2-oxoglutarate aminotransferase | oxaloacetate + L-glutamate ⇌ 2-oxoglutarate + L-aspartate(1-) | intracellular | 2.6.1.1 | MetaCyc_GJU4_672_MONOMER | -

Genes: L1440_00535, L1440_00340, MetaCyc_GJU4_346_MONOMER, L1440_00736, MetaCyc_GJU4_733_MONOMER, L1440_00392, L1440_00801, MetaCyc_GJU4_798_MONOMER, L1440_00218, MetaCyc_GJU4_224_MONOMER, L1440_00123, MetaCyc_GJU4_125_MONOMER, MetaCyc_GJU4_536_MONOMER, L1440_00754, MetaCyc_GJU4_751_MONOMER, L1440_00208, MetaCyc_GJU4_397_MONOMER, MetaCyc_GJU4_226_MONOMER, MetaCyc_GJU4_672_MONOMER